Pathway: Lipopolysaccharide biosynthesis - Xanthomonas sp. CFBP 8445
KEGG pathway xab00540
Organism: Xanthomonas sp. CFBP 8445 (Prokaryotes > Bacteria > other Gammaproteobacteria > Xanthomonas)
Projected from a reference pathway through KEGG orthologs, so not all of it need apply to this organism.
Only part of this genome's gene assignments is listed here.
Class: Metabolism > Glycan biosynthesis and metabolism

KDO2-lipid A biosynthesis, Raetz pathway, LpxL-LpxM type (module M00060, partly present):
(1) UDP-N-acetyl-alpha-D-glucosamine => UDP-3-O-(3-hydroxytetradecanoyl)-N-acetylglucosamine. (3R)-3-Hydroxytetradecanoyl-[acyl-carrier protein] + UDP-N-acetyl-alpha-D-glucosamine <=> Acyl-carrier protein + UDP-3-O-(3-hydroxytetradecanoyl)-N-acetylglucosamine (R04567, EC 2.3.1.129). Catalysed by UDP-N-acetylglucosamine acyltransferase: lpxA (NUG21_07185).
(2) UDP-3-O-(3-hydroxytetradecanoyl)-N-acetylglucosamine => UDP-3-O-(3-hydroxytetradecanoyl)-D-glucosamine. UDP-3-O-(3-hydroxytetradecanoyl)-N-acetylglucosamine + H2O <=> UDP-3-O-(3-hydroxytetradecanoyl)-D-glucosamine + Acetate (R04587, EC 3.5.1.108). Catalysed by UDP-3-O-[3-hydroxymyristoyl] N-acetylglucosamine deacetylase: lpxC (NUG21_17035).
(3) UDP-3-O-(3-hydroxytetradecanoyl)-D-glucosamine => UDP-2,3-bis(3-hydroxytetradecanoyl)glucosamine. Reaction R04550.
(4) UDP-2,3-bis(3-hydroxytetradecanoyl)glucosamine => Lipid X. Reaction R04549.
(5) UDP-2,3-bis(3-hydroxytetradecanoyl)glucosamine + Lipid X => Lipid A disaccharide. UDP-2,3-bis(3-hydroxytetradecanoyl)glucosamine + Lipid X <=> UDP + Lipid A disaccharide (R04606, EC 2.4.1.182). Catalysed by lipid-A-disaccharide synthase: lpxB (NUG21_07180).
(6) Lipid A disaccharide => 2,3,2'3'-Tetrakis(3-hydroxytetradecanoyl)-D-glucosaminyl-1,6-beta-D-glucosamine 1,4'-bisphosphate. ATP + Lipid A disaccharide <=> ADP + 2,3,2'3'-Tetrakis(3-hydroxytetradecanoyl)-D-glucosaminyl-1,6-beta-D-glucosamine 1,4'-bisphosphate (R04657, EC 2.7.1.130). Catalysed by tetraacyldisaccharide 4'-kinase: lpxK (NUG21_12140).
(7) 2,3,2'3'-Tetrakis(3-hydroxytetradecanoyl)-D-glucosaminyl-1,6-beta-D-glucosamine 1,4'-bisphosphate => 3-Deoxy-D-manno-octulosonyl-lipid IV(A). 2,3,2'3'-Tetrakis(3-hydroxytetradecanoyl)-D-glucosaminyl-1,6-beta-D-glucosamine 1,4'-bisphosphate + CMP-3-deoxy-D-manno-octulosonate <=> 3-Deoxy-D-manno-octulosonyl-lipid IV(A) + CMP (R04658, EC 2.4.99.12). Catalysed by 3-deoxy-D-manno-octulosonic-acid transferase: waaA (NUG21_04815).
(8) 3-Deoxy-D-manno-octulosonyl-lipid IV(A) => KDO2-lipid IVA. 3-Deoxy-D-manno-octulosonyl-lipid IV(A) + CMP-3-deoxy-D-manno-octulosonate <=> KDO2-lipid IVA + CMP (R05074, EC 2.4.99.13). Catalysed by 3-deoxy-D-manno-octulosonic-acid transferase: waaA.
(9) KDO2-lipid IVA => Lauroyl-KDO2-lipid IV(A). Reaction R05146.
(10) Lauroyl-KDO2-lipid IV(A) => KDO2-lipid A. Reaction R05075.

Further reactions:
  3-Deoxy-D-manno-octulosonyl-lipid IV(A) + CMP-3-deoxy-D-manno-octulosonate <=> Di[3-deoxy-D-manno-octulosonyl]-lipid IV(A) + CMP (R06285, EC 2.4.99.13). Catalysed by 3-deoxy-D-manno-octulosonic-acid transferase: waaA.
